# Cardiolipin Biosynthesis CL(i-13:0/i-21:0/i-21:0/i-13:0) (SMP0060119, PW061067)

Organism: Homo sapiens
Category: Disease

## Reactions and transport
1. NADH + Dihydroxyacetone phosphate + Hydrogen Ion => NAD + Glycerol 3-phosphate; catalyst: Glycerol-3-phosphate dehydrogenase [NAD(+)], cytoplasmic (GPD1)
2. Isotridecanoyl-CoA + Glycerol 3-phosphate => Coenzyme A + LPA(i-13:0/0:0); catalyst: Glycerol-3-phosphate acyltransferase 1, mitochondrial (GPAM)
3. LPA(i-13:0/0:0) + Isoheneicosanoyl-CoA => Coenzyme A + PA(i-13:0/i-21:0); catalyst: 1-acyl-sn-glycerol-3-phosphate acyltransferase epsilon (AGPAT5)
4. Cytidine triphosphate + PA(i-13:0/i-21:0) => CDP-DG(i-13:0/i-21:0) + Pyrophosphate; catalyst: Phosphatidate cytidylyltransferase 2 (CDS2); EC 2.7.7.41
5. CDP-DG(i-13:0/i-21:0) + Glycerol 3-phosphate => Cytidine monophosphate + PGP(i-13:0/i-21:0); catalyst: CDP-diacylglycerol--glycerol-3-phosphate 3-phosphatidyltransferase, mitochondrial (PGS1); EC 2.7.8.5
6. PGP(i-13:0/i-21:0) + Water => PG(i-13:0/i-21:0) + Phosphate; catalyst: Phosphatidylglycerophosphatase and protein-tyrosine phosphatase 1 (PTPMT1)
7. CDP-DG(i-21:0/i-13:0) + PG(i-13:0/i-21:0) => Cytidine monophosphate + CL(i-13:0/i-21:0/i-21:0/i-13:0); catalyst: Cardiolipin synthase (CRLS1)

## Linked pathways
Glycolysis via Dihydroxyacetone phosphate

## Proteins
Phosphatidate cytidylyltransferase 2 (CDS2, O95674); Cardiolipin synthase (CRLS1, Q9UJA2); CDP-diacylglycerol--glycerol-3-phosphate 3-phosphatidyltransferase, mitochondrial (PGS1, Q32NB8); Glycerol-3-phosphate acyltransferase 1, mitochondrial (GPAM, Q9HCL2); Glycerol-3-phosphate dehydrogenase [NAD(+)], cytoplasmic (GPD1, P21695); Phosphatidylglycerophosphatase and protein-tyrosine phosphatase 1 (PTPMT1, Q8WUK0); 1-acyl-sn-glycerol-3-phosphate acyltransferase epsilon (AGPAT5, Q9NUQ2)

## Metabolites
CDP-DG(i-13:0/i-21:0); CDP-DG(i-21:0/i-13:0); CL(i-13:0/i-21:0/i-21:0/i-13:0); Coenzyme A; Cytidine monophosphate; Cytidine triphosphate; Dihydroxyacetone phosphate; Glycerol 3-phosphate; Hydrogen Ion; Isoheneicosanoyl-CoA; Isotridecanoyl-CoA; LPA(i-13:0/0:0); NAD; NADH; PA(i-13:0/i-21:0); PG(i-13:0/i-21:0); PGP(i-13:0/i-21:0); Phosphate; Pyrophosphate; Water

## Description
Cardiolipin (CL) is an important component of the inner mitochondrial membrane where it constitutes about 20% of the total lipid composition. It is essential for the optimal function of numerous enzymes that are involved in mitochondrial energy metabolism. (Wikipedia) Cardiolipin biosynthesis occurs mainly in the mitochondria, but there also exists an alternative synthesis route for CDP-diacylglycerol that takes place in the endoplasmic reticulum. This second route may supplement this pathway. All membrane-localized enzymes are coloured dark green in the image. First, dihydroxyacetone phosphate (or glycerone phosphate) from glycolysis is used by the cytosolic enzyme glycerol-3-phosphate dehydrogenase [NAD(+)] to synthesize sn-glycerol 3-phosphate. Second, the mitochondrial outer membrane enzyme glycerol-3-phosphate acyltransferase esterifies an acyl-group to the sn-1 position of sn-glycerol 3-phosphate to form 1-acyl-sn-glycerol 3-phosphate (lysophosphatidic acid or LPA). Third, the enzyme 1-acyl-sn-glycerol-3-phosphate acyltransferase converts LPA into phosphatidic acid (PA or 1,2-diacyl-sn-glycerol 3-phosphate) by esterifying an acyl-group to the sn-2 position of the glycerol backbone. PA is then transferred to the inner mitochondrial membrane to continue cardiolipin synthesis. Fourth, magnesium-dependent phosphatidate cytidylyltransferase catalyzes the conversion of PA into CDP-diacylglycerol. Fifth, CDP-diacylglycerol--glycerol-3-phosphate 3-phosphatidyltransferase synthesizes phosphatidylglycerophosphate (PGP). Sixth, phosphatidylglycerophosphatase and protein-tyrosine phosphatase dephosphorylates PGP to form phosphatidylglycerol (PG). Last, cardiolipin synthase catalyzes the synthesis of cardiolipin by transferring a phosphatidyl group from a second CDP-diacylglycerol to PG. It requires a divalent metal cation cofactor. Newly synthesized cardiolipins undergo remodeling, a process carried out by the enzyme tafazzin. A mutated tafazzin gene disrupts this post-synthetic remodeling and causes Barth syndrome (BTHS), an X-linked human disease (PMID: 16973164). BTHS patients seem to lack acyl specificity and consequently, many potential cardiolipin species can exist (PMID: 16226238).

## References
PMID 16678169, PMID 21173190, PMID 22409430, PMID 18238778, PMID 16460752, PMID 24549054, PMID 7772607, PMID 14702039, PMID 17974005